# Phosphotransferase system (PTS) - Listeria monocytogenes 6179 (serotype 1/2a)
KEGG pathway lmoq02060
Organism: Listeria monocytogenes 6179 (serotype 1/2a) (Prokaryotes > Bacteria > Bacilli > Listeria)
Genes are placed on KEGG's reference pathway by orthology. The organism may not use every step.
Class: Environmental Information Processing > Membrane transport

Interactions and regulation (reference wiring, genes placed by orthology)
* Key: -> activation, -| inhibition, => induced expression, =| repressed expression, --- binding, -+- dissociation, ..> indirect effect, -/- lost interaction, ... state change.
* ptsP -> LM6179_01319 [ptsH] (phosphorylation)
* LM6179_01319 [ptsH] -> LM6179_01334 [crr]; LM6179_00194 [bglF] group (LM6179_00194 [bglF], LM6179_00208 [bglF], LM6179_00306 [bglF], LM6179_01050 [bglF], LM6179_01353 [bglF]); the complex of treP + LM6179_01334 [crr]; the complex of celB group (celB, LM6179_00098 [celB], LM6179_00123 [celB], LM6179_00185 [celB], LM6179_00204 [celB], LM6179_00313 [celB], LM6179_00604 [celB], LM6179_00675 [celB], LM6179_01190 [celB], LM6179_01231 [celB]) + LM6179_00097 [celA] group (LM6179_00097 [celA], LM6179_00184 [celA], LM6179_00605 [celA], LM6179_00676 [celA], LM6179_01189 [celA], LM6179_01230 [celA], LM6179_01415 [celA], LM6179_01898 [celA], LM6179_02479 [celA]) + LM6179_00099 [celC] group (LM6179_00099 [celC], LM6179_00187 [celC], LM6179_00201 [celC], LM6179_00607 [celC], LM6179_01188 [celC], LM6179_01232 [celC], LM6179_02478 [celC], LM6179_03039 [celC]); LM6179_00218 [cmtB]/LM6179_00220 [mtlA]; the complex of LM6179_00303 [manZ]/LM6179_00392 [manZ]/LM6179_01093 [manZ] + LM6179_00302 [manY]/LM6179_00391 [manY]/LM6179_01094 [manY] + LM6179_00300 [manXa] group (LM6179_00300 [manXa], LM6179_01096 [manXa], LM6179_02766 [manXa], LM6179_00390 [manX]); the complex of LM6179_00848 [srlE] + LM6179_00847 [srlB] + LM6179_00849 [srlA]; the complex of LM6179_00079 [gatB]/LM6179_00804 [gatB]/LM6179_02868 [gatB] + LM6179_00078 [gatC]/LM6179_00805 [gatC]/LM6179_02867 [gatC] + LM6179_00080 [gatA]/LM6179_00800 [gatA]/LM6179_02869 [gatA]; the complex of LM6179_00060 [ulaA]/LM6179_02741 [ulaA] + LM6179_00062 [ulaC]/LM6179_02743 [ulaC] + LM6179_00061 [ulaB]/LM6179_02742 [ulaB]; the complex of LM6179_02769 [gfrD] + LM6179_02770 [gfrC] + LM6179_02771 [gfrB] (phosphorylation)
* LM6179_01334 [crr] is linked to D-Glucose 6-phosphate (relation type not given)
* The complex of LM6179_00303 [manZ]/LM6179_00392 [manZ]/LM6179_01093 [manZ] + LM6179_00302 [manY]/LM6179_00391 [manY]/LM6179_01094 [manY] + LM6179_00300 [manXa] group is linked to D-Mannose 6-phosphate (relation type not given)
* LM6179_01334 [crr] is linked to Maltose 6'-phosphate/D-Glucose 6-phosphate (relation type not given)
* The complex of LM6179_02769 [gfrD] + LM6179_02770 [gfrC] + LM6179_02771 [gfrB] is linked to Fructoselysine 6-phosphate/Glucoselysine-6-phosphate (relation type not given)
* LM6179_00194 [bglF] group is linked to Arbutin 6-phosphate/Salicin 6-phosphate (relation type not given)
* LM6179_01334 [crr] is linked to Arbutin 6-phosphate/Salicin 6-phosphate/6-Phospho-beta-D-glucosyl-(1,4)-D-glucose (relation type not given)
* LM6179_01334 [crr] is linked to N-Acetylmuramic acid 6-phosphate (relation type not given)
* The complex of treP + LM6179_01334 [crr] is linked to alpha,alpha'-Trehalose 6-phosphate (relation type not given)
* The complex of LM6179_00079 [gatB]/LM6179_00804 [gatB]/LM6179_02868 [gatB] + LM6179_00078 [gatC]/LM6179_00805 [gatC]/LM6179_02867 [gatC] + LM6179_00080 [gatA]/LM6179_00800 [gatA]/LM6179_02869 [gatA] is linked to Galactitol 1-phosphate (relation type not given)
* The complex of LM6179_00848 [srlE] + LM6179_00847 [srlB] + LM6179_00849 [srlA] is linked to Sorbitol 6-phosphate (relation type not given)
* LM6179_00218 [cmtB]/LM6179_00220 [mtlA] is linked to D-Mannitol 1-phosphate (relation type not given)
* The complex of LM6179_00060 [ulaA]/LM6179_02741 [ulaA] + LM6179_00062 [ulaC]/LM6179_02743 [ulaC] + LM6179_00061 [ulaB]/LM6179_02742 [ulaB] is linked to L-Ascorbate 6-phosphate (relation type not given)
* The complex of celB group + LM6179_00097 [celA] group + LM6179_00099 [celC] group is linked to N,N'-Diacetylchitobiose 6'-phosphate/6-Phospho-beta-D-glucosyl-(1,4)-D-glucose (relation type not given)
* LM6179_01319 [ptsH] -> LM6179_00147 [fruA] group (LM6179_00147 [fruA], LM6179_00658 [fruA], LM6179_00703 [fruA], LM6179_00729 [fruA], LM6179_02911 [fruA], LM6179_03052 [fruA], LM6179_00702 [fruAb], LM6179_00728 [fruAb], LM6179_02912 [fruAb], LM6179_00657 [fruB], LM6179_00701 [fruB], LM6179_00727 [fruB], LM6179_00938 [fruB], LM6179_02913 [fruB]) (phosphorylation)
* D-Glucose is linked to LM6179_01334 [crr] (relation type not given)
* D-Mannose is linked to the complex of LM6179_00303 [manZ]/LM6179_00392 [manZ]/LM6179_01093 [manZ] + LM6179_00302 [manY]/LM6179_00391 [manY]/LM6179_01094 [manY] + LM6179_00300 [manXa] group (relation type not given)
* pfkB/LM6179_02866 [fruK] is linked to beta-D-Fructose 1,6-bisphosphate (relation type not given)
* Maltose/D-Glucose is linked to LM6179_01334 [crr] (relation type not given)
* Fructoselysine/Glucoselysine is linked to the complex of LM6179_02769 [gfrD] + LM6179_02770 [gfrC] + LM6179_02771 [gfrB] (relation type not given)
* Arbutin/Salicin is linked to LM6179_00194 [bglF] group (relation type not given)
* Arbutin/Salicin/Cellobiose is linked to LM6179_01334 [crr] (relation type not given)
* alpha,alpha-Trehalose is linked to the complex of treP + LM6179_01334 [crr] (relation type not given)
* N-Acetylmuramate is linked to LM6179_01334 [crr] (relation type not given)
* D-Sorbitol is linked to the complex of LM6179_00848 [srlE] + LM6179_00847 [srlB] + LM6179_00849 [srlA] (relation type not given)
* Galactitol is linked to the complex of LM6179_00079 [gatB]/LM6179_00804 [gatB]/LM6179_02868 [gatB] + LM6179_00078 [gatC]/LM6179_00805 [gatC]/LM6179_02867 [gatC] + LM6179_00080 [gatA]/LM6179_00800 [gatA]/LM6179_02869 [gatA] (relation type not given)
* Mannitol is linked to LM6179_00218 [cmtB]/LM6179_00220 [mtlA] (relation type not given)
* Ascorbate is linked to the complex of LM6179_00060 [ulaA]/LM6179_02741 [ulaA] + LM6179_00062 [ulaC]/LM6179_02743 [ulaC] + LM6179_00061 [ulaB]/LM6179_02742 [ulaB] (relation type not given)
* Cellobiose/Chitobiose is linked to the complex of celB group + LM6179_00097 [celA] group + LM6179_00099 [celC] group (relation type not given)

Genes
* ptsP (LM6179_01320): phosphoenolpyruvate--protein phosphotransferase [K08483; EC 2.7.3.9]
* LM6179_01319: phosphocarrier protein HPr [K02784]
* LM6179_01334: PTS glucose transporter subunit IIA [K02777; EC 2.7.1.-]
* LM6179_00194: beta-glucoside-specific PTS transporter subunit IIABC [K02757; EC 2.7.1.-]
* LM6179_00208: PTS beta-glucoside transporter subunit IIBCA [K02757; EC 2.7.1.-]
* LM6179_00306: beta-glucoside-specific PTS transporter subunit IIABC [K02757; EC 2.7.1.-]
* LM6179_01050: beta-glucoside-specific PTS transporter subunit IIABC [K02757; EC 2.7.1.-]
* LM6179_01353: PTS beta-glucoside transporter subunit IIBCA [K02757; EC 2.7.1.-]
* treP (LM6179_01992): PTS system trehalose-specific EIIBC component [K02819; EC 2.7.1.201]
* LM6179_00218: PTS sugar transporter subunit IIA [K02798; EC 2.7.1.197]
* LM6179_00220: PTS mannitol transporter subunit IICB [K02800; EC 2.7.1.197]
* LM6179_00099: PTS lactose/cellobiose transporter subunit IIA [K02759; EC 2.7.1.196, 2.7.1.205]
* LM6179_00187: PTS lactose/cellobiose transporter subunit IIA [K02759; EC 2.7.1.196, 2.7.1.205]
* LM6179_00201: PTS lactose/cellobiose transporter subunit IIA [K02759; EC 2.7.1.196, 2.7.1.205]
* LM6179_00607: PTS lactose/cellobiose transporter subunit IIA [K02759; EC 2.7.1.196, 2.7.1.205]
* LM6179_01188: PTS lactose/cellobiose transporter subunit IIA [K02759; EC 2.7.1.196, 2.7.1.205]
* LM6179_01232: PTS lactose/cellobiose transporter subunit IIA [K02759; EC 2.7.1.196, 2.7.1.205]
* LM6179_02478: PTS lactose/cellobiose transporter subunit IIA [K02759; EC 2.7.1.196, 2.7.1.205]
* LM6179_03039: PTS lactose/cellobiose transporter subunit IIA [K02759; EC 2.7.1.196, 2.7.1.205]
* LM6179_00097: PTS sugar transporter subunit IIB [K02760; EC 2.7.1.196, 2.7.1.205]
* LM6179_00184: PTS sugar transporter subunit IIB [K02760; EC 2.7.1.196, 2.7.1.205]
* LM6179_00605: PTS sugar transporter subunit IIB [K02760; EC 2.7.1.196, 2.7.1.205]
* LM6179_00676: PTS sugar transporter subunit IIB [K02760; EC 2.7.1.196, 2.7.1.205]
* LM6179_01189: PTS sugar transporter subunit IIB [K02760; EC 2.7.1.196, 2.7.1.205]
* LM6179_01230: PTS sugar transporter subunit IIB [K02760; EC 2.7.1.196, 2.7.1.205]
* LM6179_01415: PTS sugar transporter subunit IIB [K02760; EC 2.7.1.196, 2.7.1.205]
* LM6179_01898: PTS sugar transporter subunit IIB [K02760; EC 2.7.1.196, 2.7.1.205]
* LM6179_02479: PTS sugar transporter subunit IIB [K02760; EC 2.7.1.196, 2.7.1.205]
* LM6179_00098: PTS sugar transporter subunit IIC [K02761]
* LM6179_00123: PTS sugar transporter subunit IIC [K02761]
* LM6179_00185: PTS sugar transporter subunit IIC [K02761]
* LM6179_00204: PTS transporter subunit EIIC [K02761]
* LM6179_00313: PTS sugar transporter subunit IIC [K02761]
* LM6179_00604: PTS sugar transporter subunit IIC [K02761]
* LM6179_00675: PTS sugar transporter subunit IIC [K02761]
* LM6179_01190: PTS sugar transporter subunit IIC [K02761]
* celB (LM6179_01216): PTS cellobiose transporter subunit IIC [K02761]
* LM6179_01231: PTS transporter subunit EIIC [K02761]
* LM6179_00300: PTS sugar transporter subunit IIA [K02793; EC 2.7.1.191]
* LM6179_01096: mannose/fructose/sorbose PTS transporter subunit IIA [K02793; EC 2.7.1.191]
* LM6179_02766: PTS sugar transporter subunit IIA [K02793; EC 2.7.1.191]
* LM6179_00390: mannose/fructose/sorbose PTS transporter subunit IIA [K02794; EC 2.7.1.191]
* LM6179_00302: PTS mannose/fructose/sorbose/N-acetylgalactosamine transporter subunit IIC [K02795]
* LM6179_00391: PTS mannose/fructose/sorbose transporter subunit IIC [K02795]
* LM6179_01094: PTS mannose/fructose/sorbose transporter subunit IIC [K02795]
* LM6179_00303: PTS system mannose/fructose/sorbose family transporter subunit IID [K02796]
* LM6179_00392: PTS system mannose/fructose/sorbose family transporter subunit IID [K02796]
* LM6179_01093: PTS mannose transporter subunit IID [K02796]
* LM6179_02771: PTS sugar transporter subunit IIB [K19507; EC 2.7.1.-]
* LM6179_02770: PTS mannose/fructose/sorbose/N-acetylgalactosamine transporter subunit IIC [K19508]
* LM6179_02769: PTS system mannose/fructose/sorbose family transporter subunit IID [K19509]
* LM6179_00847: PTS glucitol/sorbitol transporter subunit IIA [K02781; EC 2.7.1.198]
* LM6179_00848: PTS glucitol/sorbitol transporter subunit IIB [K02782; EC 2.7.1.198]
* LM6179_00849: PTS glucitol/sorbitol transporter subunit IIC [K02783]
* LM6179_00080: PTS sugar transporter subunit IIA [K02773; EC 2.7.1.200]
* LM6179_00800: PTS sugar transporter subunit IIA [K02773; EC 2.7.1.200]
* LM6179_02869: PTS sugar transporter subunit IIA [K02773; EC 2.7.1.200]
* LM6179_00079: PTS sugar transporter subunit IIB [K02774; EC 2.7.1.200]
* LM6179_00804: PTS sugar transporter subunit IIB [K02774; EC 2.7.1.200]
* LM6179_02868: PTS sugar transporter subunit IIB [K02774; EC 2.7.1.200]
* LM6179_00078: PTS galactitol transporter subunit IIC [K02775]
* LM6179_00805: PTS galactitol transporter subunit IIC [K02775]
* LM6179_02867: PTS galactitol transporter subunit IIC [K02775]
* LM6179_00062: PTS sugar transporter subunit IIA [K02821; EC 2.7.1.194]
* LM6179_02743: PTS sugar transporter subunit IIA [K02821; EC 2.7.1.194]
* LM6179_00061: PTS sugar transporter subunit IIB [K02822; EC 2.7.1.194]
* LM6179_02742: PTS sugar transporter subunit IIB [K02822; EC 2.7.1.194]
* LM6179_00060: PTS ascorbate transporter subunit IIC [K03475]
* LM6179_02741: PTS transporter subunit IIC [K03475]
* LM6179_00147: fructose-specific PTS transporter subunit EIIC [K02770; EC 2.7.1.202]
* LM6179_00658: fructose-specific PTS transporter subunit EIIC [K02770; EC 2.7.1.202]
* LM6179_00703: PTS fructose transporter subunit IIC [K02770; EC 2.7.1.202]
* LM6179_00729: PTS fructose transporter subunit IIC [K02770; EC 2.7.1.202]
* LM6179_02911: PTS fructose transporter subunit IIC [K02770; EC 2.7.1.202]
* LM6179_03052: fructose-specific PTS transporter subunit EIIC [K02770; EC 2.7.1.202]
* LM6179_00702: PTS fructose transporter subunit IIB [K02769; EC 2.7.1.202]
* LM6179_00728: PTS fructose transporter subunit IIB [K02769; EC 2.7.1.202]
* LM6179_02912: PTS fructose transporter subunit IIB [K02769; EC 2.7.1.202]
* LM6179_00657: PTS sugar transporter subunit IIA [K02768; EC 2.7.1.202]
* LM6179_00701: PTS sugar transporter subunit IIA [K02768; EC 2.7.1.202]
* LM6179_00727: PTS sugar transporter subunit IIA [K02768; EC 2.7.1.202]
* LM6179_00938: fructose PTS transporter subunit IIA [K02768; EC 2.7.1.202]
* LM6179_02913: PTS sugar transporter subunit IIA [K02768; EC 2.7.1.202]
* LM6179_02866: 1-phosphofructokinase family hexose kinase [K00882; EC 2.7.1.56]
* pfkB (LM6179_03053): 1-phosphofructokinase [K00882; EC 2.7.1.56]
